A KEGG organism pathway
Organism: Virgibacillus necropolis (Prokaryotes > Bacteria > Bacilli > Virgibacillus) (part 2 of 2)
Genes are placed on KEGG's reference pathway by orthology. The organism may not use every step.

[Reaction sequence 14 (genes listed for only part of it)]
(7) Uroporphyrinogen III => Coproporphyrinogen III. Reaction R03197 (CFK40_04885, CFK40_16870), as in step 6 of reaction sequence 3.
(8) Coproporphyrinogen III => Protoporphyrinogen IX. Reaction R03220 or R06895. No gene is listed for this step.
(9) Protoporphyrinogen IX => Protoporphyrin. Protoporphyrinogen IX + 3 Oxygen <=> Protoporphyrin + 3 Hydrogen peroxide (R03222, EC 1.3.3.4). Catalysed by protoporphyrinogen/coproporphyrinogen III oxidase: CFK40_16860.
(10) Protoporphyrin => Heme. Protoporphyrin + Fe2+ <=> Heme + 2 H+ (R00310, EC 4.98.1.1). Catalysed by protoporphyrin/coproporphyrin ferrochelatase: hemH.

[Reaction sequence 15 (genes listed for only part of it)]
(1) Cob(II)yrinate a,c diamide => Adenosyl cobyrinate a,c diamide. 2 ATP + 2 Cob(II)yrinate a,c diamide + [Reduced NADPH---hemoprotein reductase] <=> 2 Triphosphate + 2 Adenosyl cobyrinate a,c diamide + [Oxidized NADPH---hemoprotein reductase] (R12184, EC 2.5.1.17). Catalysed by cob(I)alamin adenosyltransferase: CFK40_06520, CFK40_18540.
(2) Adenosyl cobyrinate a,c diamide => Adenosyl cobyrinate hexaamide. Adenosyl cobyrinate a,c diamide + 4 L-Glutamine + 4 ATP + 4 H2O <=> Adenosyl cobyrinate hexaamide + 4 L-Glutamate + 4 Orthophosphate + 4 ADP (R05225, EC 6.3.5.10). Catalysed by adenosylcobyric acid synthase: CFK40_06500.
(3) Adenosyl cobyrinate hexaamide => Adenosyl cobinamide. ATP + Adenosyl cobyrinate hexaamide + (R)-1-Aminopropan-2-ol <=> ADP + Orthophosphate + Adenosyl cobinamide (R07302, EC 6.3.1.10). Catalysed by adenosylcobinamide-phosphate synthase: cobD (CFK40_06485).
(4) Adenosyl cobinamide => Adenosyl cobinamide phosphate. Adenosyl cobinamide + ATP <=> Adenosyl cobinamide phosphate + ADP (R05221, EC 2.7.1.156). Catalysed by adenosylcobinamide kinase / adenosylcobinamide-phosphate guanylyltransferase: CFK40_06495, CFK40_06515. Alternatively: Adenosyl cobinamide + GTP <=> Adenosyl cobinamide phosphate + GDP (R06558, EC 2.7.1.156). Catalysed by adenosylcobinamide kinase / adenosylcobinamide-phosphate guanylyltransferase: CFK40_06495, CFK40_06515.
Alternative to steps 3-4: Adenosyl cobyrinate hexaamide => Adenosyl cobinamide phosphate. Adenosyl cobyrinate hexaamide + D-1-Aminopropan-2-ol O-phosphate + ATP <=> Adenosyl cobinamide phosphate + ADP + Orthophosphate (R06529, EC 6.3.1.10). Catalysed by adenosylcobinamide-phosphate synthase: cobD.
(5) Adenosyl cobinamide phosphate => Adenosine-GDP-cobinamide. Adenosyl cobinamide phosphate + GTP <=> Adenosine-GDP-cobinamide + Diphosphate (R05222, EC 2.7.7.62). Catalysed by adenosylcobinamide kinase / adenosylcobinamide-phosphate guanylyltransferase: CFK40_06495, CFK40_06515.
(6) New starting compound: Dimethylbenzimidazole => N1-(5-Phospho-alpha-D-ribosyl)-5,6-dimethylbenzimidazole. Reaction R04148. No gene is listed for this step.
(7) N1-(5-Phospho-alpha-D-ribosyl)-5,6-dimethylbenzimidazole => alpha-Ribazole. N1-(5-Phospho-alpha-D-ribosyl)-5,6-dimethylbenzimidazole + H2O <=> alpha-Ribazole + Orthophosphate (R04594, EC 3.1.3.73). Catalysed by alpha-ribazole phosphatase: CFK40_06510.
(8) Adenosine-GDP-cobinamide + alpha-Ribazole => Cobamide coenzyme. Cobamide coenzyme + GMP <=> Adenosine-GDP-cobinamide + alpha-Ribazole (R05223, EC 2.7.8.26). Catalysed by adenosylcobinamide-GDP ribazoletransferase: cobS (CFK40_06505).

[Reaction sequence 16 (genes listed for only part of it)]
(1) Malonyl-[acyl-carrier protein] => Malonyl-[acp] methyl ester. Reaction R09543. No gene is listed for this step.
(2) Malonyl-[acp] methyl ester => 3-Ketoglutaryl-[acp] methyl ester. Malonyl-[acp] methyl ester + Malonyl-[acyl-carrier protein] <=> 3-Ketoglutaryl-[acp] methyl ester + CO2 + Acyl-carrier protein (R10115, EC 2.3.1.179). Catalysed by 3-oxoacyl-[acyl-carrier-protein] synthase II: fabF (CFK40_16635).
(3) 3-Ketoglutaryl-[acp] methyl ester => 3-Hydroxyglutaryl-[acp] methyl ester. 3-Ketoglutaryl-[acp] methyl ester + NADPH + H+ <=> 3-Hydroxyglutaryl-[acp] methyl ester + NADP+ (R10116, EC 1.1.1.100). Catalysed by 3-oxoacyl-[acyl-carrier protein] reductase: CFK40_03820, CFK40_03860, CFK40_05090, CFK40_05290, CFK40_05995, CFK40_06235, CFK40_11955, CFK40_12525, CFK40_14330, CFK40_15230, CFK40_15515.
(4) 3-Hydroxyglutaryl-[acp] methyl ester => Enoylglutaryl-[acp] methyl ester. 3-Hydroxyglutaryl-[acp] methyl ester <=> Enoylglutaryl-[acp] methyl ester + H2O (R10117, EC 4.2.1.59). Catalysed by 3-hydroxyacyl-[acyl-carrier-protein] dehydratase: fabZ (CFK40_03255).
(5) Enoylglutaryl-[acp] methyl ester => Glutaryl-[acp] methyl ester. Enoylglutaryl-[acp] methyl ester + NADPH + H+ <=> Glutaryl-[acp] methyl ester + NADP+ (R10118, EC 1.3.1.10). Catalysed by enoyl-[acyl-carrier protein] reductase I: CFK40_06530.
(6) Glutaryl-[acp] methyl ester => 3-Ketopimeloyl-[acp] methyl ester. Glutaryl-[acp] methyl ester + Malonyl-[acyl-carrier protein] <=> 3-Ketopimeloyl-[acp] methyl ester + CO2 + Acyl-carrier protein (R10119, EC 2.3.1.179). Catalysed by 3-oxoacyl-[acyl-carrier-protein] synthase II: fabF.
(7) 3-Ketopimeloyl-[acp] methyl ester => 3-Hydroxypimeloyl-[acp] methyl ester. 3-Ketopimeloyl-[acp] methyl ester + NADPH + H+ <=> 3-Hydroxypimeloyl-[acp] methyl ester + NADP+ (R10120, EC 1.1.1.100). Catalysed by 3-oxoacyl-[acyl-carrier protein] reductase: CFK40_03820, CFK40_03860, CFK40_05090, CFK40_05290, CFK40_05995, CFK40_06235, CFK40_11955, CFK40_12525, CFK40_14330, CFK40_15230, CFK40_15515.
(8) 3-Hydroxypimeloyl-[acp] methyl ester => Enoylpimeloyl-[acp] methyl ester. 3-Hydroxypimeloyl-[acp] methyl ester <=> Enoylpimeloyl-[acp] methyl ester + H2O (R10121, EC 4.2.1.59). Catalysed by 3-hydroxyacyl-[acyl-carrier-protein] dehydratase: fabZ.
(9) Enoylpimeloyl-[acp] methyl ester => Pimeloyl-[acyl-carrier protein] methyl ester. Enoylpimeloyl-[acp] methyl ester + NADPH + H+ <=> Pimeloyl-[acyl-carrier protein] methyl ester + NADP+ (R10122, EC 1.3.1.10). Catalysed by enoyl-[acyl-carrier protein] reductase I: CFK40_06530.
(10) Pimeloyl-[acyl-carrier protein] methyl ester => Pimeloyl-[acyl-carrier protein]. Reaction R09725. No gene is listed for this step.

[Reaction sequence 17]
(1) L-Glutamine => Carbamoyl phosphate. 2 ATP + L-Glutamine + HCO3- + H2O <=> 2 ADP + Orthophosphate + L-Glutamate + Carbamoyl phosphate (R00575, EC 6.3.5.5). Catalysed by carbamoyl-phosphate synthase large subunit: CFK40_12820; carbamoyl-phosphate synthase small subunit: CFK40_12825.
(2) Carbamoyl phosphate => N-Carbamoyl-L-aspartate. Carbamoyl phosphate + L-Aspartate <=> Orthophosphate + N-Carbamoyl-L-aspartate (R01397, EC 2.1.3.2). Catalysed by aspartate carbamoyltransferase catalytic subunit: CFK40_12835.
(3) N-Carbamoyl-L-aspartate => (S)-Dihydroorotate. (S)-Dihydroorotate + H2O <=> N-Carbamoyl-L-aspartate (R01993, EC 3.5.2.3). Catalysed by dihydroorotase: CFK40_12830.
(4) (S)-Dihydroorotate => Orotate. (S)-Dihydroorotate + NAD+ <=> Orotate + H+ + NADH (R01869, EC 1.3.1.14). Catalysed by dihydroorotate dehydrogenase (NAD+) catalytic subunit: CFK40_12810, CFK40_14805.
(5) Orotate + 5-Phospho-alpha-D-ribose 1-diphosphate => Orotidine 5'-phosphate. Orotidine 5'-phosphate + Diphosphate <=> Orotate + 5-Phospho-alpha-D-ribose 1-diphosphate (R01870, EC 2.4.2.10). Catalysed by orotate phosphoribosyltransferase: CFK40_12800.
(6) Orotidine 5'-phosphate => UMP. Orotidine 5'-phosphate <=> UMP + CO2 (R00965, EC 4.1.1.23). Catalysed by orotidine-5'-phosphate decarboxylase: pyrF (CFK40_12805).

[Reaction sequence 18 (genes listed for only part of it)]
(1) L-Tryptophan => L-Formylkynurenine. L-Tryptophan + Oxygen <=> L-Formylkynurenine (R00678, EC 1.13.11.11). Catalysed by tryptophan 2,3-dioxygenase: kynA (CFK40_18840).
(2) L-Formylkynurenine => L-Kynurenine. L-Formylkynurenine + H2O <=> Formate + L-Kynurenine (R01959, EC 3.5.1.9). Catalysed by arylformamidase: kynB (CFK40_18835).
(3) L-Kynurenine => 3-Hydroxy-L-kynurenine. Reaction R01960. No gene is listed for this step.
(4) 3-Hydroxy-L-kynurenine => 3-Hydroxyanthranilate. 3-Hydroxy-L-kynurenine + H2O <=> 3-Hydroxyanthranilate + L-Alanine (R02668, EC 3.7.1.3). Catalysed by kynureninase: kynU (CFK40_18830).
(5) 3-Hydroxyanthranilate => 2-Amino-3-carboxymuconate semialdehyde. Reaction R02665. No gene is listed for this step.
(6) 2-Amino-3-carboxymuconate semialdehyde => Quinolinate. Quinolinate + H2O <=> 2-Amino-3-carboxymuconate semialdehyde (R04293). Non-enzymatic.
(7) Quinolinate => Nicotinate D-ribonucleotide. Reaction R03348 (CFK40_06065), as in step 3 of reaction sequence 7.
(8) Nicotinate D-ribonucleotide => Deamino-NAD+. Reaction R03005 (nadD, CFK40_09130), as in step 4 of reaction sequence 7.
(9) Deamino-NAD+ => NAD+. Reaction R00189 (nadE), as in step 5 of reaction sequence 7.

[Reaction sequence 19 (genes listed for only part of it)]
(1) Glycine + NAD+ => ADP-5-ethyl-4-methylthiazole-2-carboxylate. Reaction R12026. No gene is listed for this step.
(2) ADP-5-ethyl-4-methylthiazole-2-carboxylate => 2-(2-Carboxy-4-methylthiazol-5-yl)ethyl phosphate. Reaction R10711. No gene is listed for this step.
(3) New starting compound: Aminoimidazole ribotide => 4-Amino-2-methyl-5-(phosphooxymethyl)pyrimidine. Reaction R03472. No gene is listed for this step.
(4) 4-Amino-2-methyl-5-(phosphooxymethyl)pyrimidine => 4-Amino-5-hydroxymethyl-2-methylpyrimidine diphosphate. ATP + 4-Amino-2-methyl-5-(phosphooxymethyl)pyrimidine <=> ADP + 4-Amino-5-hydroxymethyl-2-methylpyrimidine diphosphate (R04509, EC 2.7.4.7). Catalysed by hydroxymethylpyrimidine/phosphomethylpyrimidine kinase: thiD (CFK40_00210).
(5) 4-Amino-5-hydroxymethyl-2-methylpyrimidine diphosphate + 2-(2-Carboxy-4-methylthiazol-5-yl)ethyl phosphate => Thiamin monophosphate. 4-Amino-5-hydroxymethyl-2-methylpyrimidine diphosphate + 2-(2-Carboxy-4-methylthiazol-5-yl)ethyl phosphate <=> Thiamin monophosphate + Diphosphate + CO2 (R10712, EC 2.5.1.3). Catalysed by thiamine-phosphate pyrophosphorylase: CFK40_00200.
(6) Thiamin monophosphate => Thiamin diphosphate. ATP + Thiamin monophosphate <=> ADP + Thiamin diphosphate (R00617, EC 2.7.4.16). Catalysed by thiamine-monophosphate kinase: thiL (CFK40_19675).

[Further reactions]
Adenylyl-[sulfur-carrier protein] => Thiocarboxy-[sulfur-carrier protein]. [Enzyme]-S-sulfanylcysteine + Adenylyl-[sulfur-carrier protein] + Reduced acceptor <=> AMP + Thiocarboxy-[sulfur-carrier protein] + [Enzyme]-cysteine + Acceptor (R07461, EC 2.8.1.4). Catalysed by tRNA uracil 4-sulfurtransferase: CFK40_08115.
2-Methoxy-6-all-trans-polyprenyl-1,4-benzoquinol => 5-Methoxy-2-methyl-3-(all-trans-polyprenyl)benzene-1,4-diol. S-Adenosyl-L-methionine + 2-Methoxy-6-all-trans-polyprenyl-1,4-benzoquinol <=> S-Adenosyl-L-homocysteine + 5-Methoxy-2-methyl-3-(all-trans-polyprenyl)benzene-1,4-diol (R09737, EC 2.1.1.201). Catalysed by demethylmenaquinone methyltransferase / 2-methoxy-6-polyprenyl-1,4-benzoquinol methylase: CFK40_11050.
D-Fructose 6-phosphate => D-Mannose 6-phosphate. D-Mannose 6-phosphate <=> D-Fructose 6-phosphate (R00772, EC 5.3.1.8). Catalysed by mannose-6-phosphate isomerase: manA (CFK40_04455).
D-Glucose 1-phosphate => UDP-glucose. UTP + D-Glucose 1-phosphate <=> Diphosphate + UDP-glucose (R00289, EC 2.7.7.9). Catalysed by UTP--glucose-1-phosphate uridylyltransferase: galU (CFK40_13730).
beta-D-Glucuronoside => D-Glucuronate. H2O + beta-D-Glucuronoside <=> D-Glucuronate + Alcohol (R01478, EC 3.2.1.31). Catalysed by beta-glucuronidase: CFK40_17565.
Thiamin monophosphate => Thiamine. Thiamin monophosphate + H2O <=> Thiamine + Orthophosphate (R02135, EC 3.1.3.1). Catalysed by alkaline phosphatase: CFK40_19120.
Thiamine => Thiamin diphosphate. ATP + Thiamine <=> AMP + Thiamin diphosphate (R00619, EC 2.7.6.2). Catalysed by thiamine pyrophosphokinase: CFK40_12720.
Dethiobiotin => Biotin. Dethiobiotin + Sulfur donor + 2 S-Adenosyl-L-methionine + 2 e- + 2 H+ <=> Biotin + 2 L-Methionine + 2 5'-Deoxyadenosine (R01078, EC 2.8.1.6). Catalysed by biotin synthase: CFK40_20450.
3-Aminopropanal => beta-Alanine. 3-Aminopropanal + NAD+ + H2O <=> beta-Alanine + NADH + H+ (R00904, EC 1.2.1.3). Catalysed by aldehyde dehydrogenase (NAD+): CFK40_05825, CFK40_10160, CFK40_14560, CFK40_14960, CFK40_15225, CFK40_17260.
[Lipoyl-carrier protein E2]-N6-octanoyl-L-lysine => Enzyme N6-(dihydrolipoyl)lysine. [Lipoyl-carrier protein E2]-N6-octanoyl-L-lysine + [Fe-S] cluster scaffold protein carrying a [4Fe-4S]2+ cluster + 2 S-Adenosyl-L-methionine + 2 Reduced [2Fe-2S] ferredoxin + 8 H+ <=> Enzyme N6-(dihydrolipoyl)lysine + [Fe-S] cluster scaffold protein + 2 Hydrogen sulfide + 4 Fe2+ + 2 L-Methionine + 2 5'-Deoxyadenosine + 2 Oxidized [2Fe-2S] ferredoxin (R12423, EC 2.8.1.8). Catalysed by lipoyl synthase: lipA.
D-Ribose 5-phosphate + D-Glyceraldehyde 3-phosphate + L-Glutamine => Pyridoxal phosphate. D-Ribose 5-phosphate + D-Glyceraldehyde 3-phosphate + L-Glutamine <=> Pyridoxal phosphate + L-Glutamate + 3 H2O + Orthophosphate (R10089, EC 4.3.3.6). Catalysed by pyridoxal 5'-phosphate synthase pdxS subunit: CFK40_01575; pyridoxal 5'-phosphate synthase pdxT subunit: CFK40_01570.
Chorismate => 4-Amino-4-deoxychorismate. Chorismate + L-Glutamine <=> 4-Amino-4-deoxychorismate + L-Glutamate (R01716, EC 2.6.1.85). Catalysed by para-aminobenzoate synthetase component II: CFK40_18525; para-aminobenzoate synthetase / 4-amino-4-deoxychorismate lyase: pabB (CFK40_18530).
4-Amino-4-deoxychorismate => 4-Aminobenzoate. 4-Amino-4-deoxychorismate <=> 4-Aminobenzoate + Pyruvate (R05553, EC 4.1.3.38). Catalysed by para-aminobenzoate synthetase / 4-amino-4-deoxychorismate lyase: pabB.
Phylloquinone => Phylloquinol. Phylloquinone + NADH + H+ <=> Phylloquinol + NAD+ (R03816, EC 1.6.5.2). Catalysed by NAD(P)H dehydrogenase (quinone): wrbA (CFK40_02405).
Heme => Heme O. Heme + H2O + trans,trans-Farnesyl diphosphate <=> Heme O + Diphosphate (R07411, EC 2.5.1.141). Catalysed by heme o synthase: CFK40_13115, CFK40_19130.
Heme O => Heme A. Heme O + H2O + 2 Acceptor <=> Heme A + 2 Reduced acceptor (R07412, EC 1.17.99.9). Catalysed by heme a synthase: CFK40_13120.
GTP => 7,8-Dihydroneopterin 3'-triphosphate. GTP + H2O <=> 7,8-Dihydroneopterin 3'-triphosphate + Formate (R00424, EC 3.5.4.16). Catalysed by GTP cyclohydrolase IB: CFK40_11600.
7,8-Dihydroneopterin 3'-triphosphate => 6-Pyruvoyltetrahydropterin. 7,8-Dihydroneopterin 3'-triphosphate <=> 6-Pyruvoyltetrahydropterin + Triphosphate (R04286, EC 4.2.3.12). Catalysed by 6-pyruvoyltetrahydropterin/6-carboxytetrahydropterin synthase: CFK40_05535.
4-Methyl-5-(2-phosphooxyethyl)thiazole + 4-Amino-5-hydroxymethyl-2-methylpyrimidine diphosphate => Thiamin monophosphate. 4-Amino-5-hydroxymethyl-2-methylpyrimidine diphosphate + 4-Methyl-5-(2-phosphooxyethyl)thiazole <=> Diphosphate + Thiamin monophosphate (R03223, EC 2.5.1.3). Catalysed by thiamine-phosphate pyrophosphorylase: CFK40_00200.
Menaquinone => Menaquinol. Menaquinone + H+ + NADH <=> Menaquinol + NAD+ (R02964, EC 1.6.5.2). Catalysed by NAD(P)H dehydrogenase (quinone): wrbA.
NAD+ => NADP+. ATP + NAD+ <=> ADP + NADP+ (R00104, EC 2.7.1.23). Catalysed by NAD+ kinase: CFK40_08130, CFK40_16530.
Dihydrofolate <=> Folate. Dihydrofolate + NAD+ <=> Folate + NADH + H+ (R02235, EC 1.5.1.3). Catalysed by dihydrofolate reductase: CFK40_11315.
Folate => Tetrahydrofolate. Tetrahydrofolate + 2 NAD+ <=> Folate + 2 NADH + 2 H+ (R00937, EC 1.5.1.3). Catalysed by dihydrofolate reductase: CFK40_11315.
Tetrahydrofolate <=> THF-L-glutamate. ATP + Tetrahydrofolate + L-Glutamate <=> ADP + Orthophosphate + THF-L-glutamate (R00942, EC 6.3.2.17). Catalysed by dihydrofolate synthase / folylpolyglutamate synthase: CFK40_08775.
Folate => Tetrahydrofolate. Tetrahydrofolate + 2 NADP+ <=> Folate + 2 NADPH + 2 H+ (R00940, EC 1.5.1.3). Catalysed by dihydrofolate reductase: CFK40_11315.
Dihydrofolate <=> Folate. Dihydrofolate + NADP+ <=> Folate + NADPH + H+ (R02236, EC 1.5.1.3). Catalysed by dihydrofolate reductase: CFK40_11315.
Thiamine => 5-(2-Hydroxyethyl)-4-methylthiazole + 4-Amino-5-hydroxymethyl-2-methylpyrimidine. Thiamine + H2O <=> 4-Amino-5-hydroxymethyl-2-methylpyrimidine + 5-(2-Hydroxyethyl)-4-methylthiazole + H+ (R02133, EC 3.5.99.2). Catalysed by thiaminase (transcriptional activator TenA): tenA (CFK40_00190).
4-Amino-5-hydroxymethyl-2-methylpyrimidine => 4-Amino-2-methyl-5-(phosphooxymethyl)pyrimidine. ATP + 4-Amino-5-hydroxymethyl-2-methylpyrimidine <=> ADP + 4-Amino-2-methyl-5-(phosphooxymethyl)pyrimidine (R03471, EC 2.7.1.49). Catalysed by hydroxymethylpyrimidine/phosphomethylpyrimidine kinase: thiD.
5-(2-Hydroxyethyl)-4-methylthiazole => 4-Methyl-5-(2-phosphooxyethyl)thiazole. ATP + 5-(2-Hydroxyethyl)-4-methylthiazole <=> ADP + 4-Methyl-5-(2-phosphooxyethyl)thiazole (R04448, EC 2.7.1.50). Catalysed by hydroxyethylthiazole kinase: CFK40_00205.
Enzyme N6-(dihydrolipoyl)lysine <=> Enzyme N6-(lipoyl)lysine. Enzyme N6-(dihydrolipoyl)lysine + NAD+ <=> Enzyme N6-(lipoyl)lysine + NADH + H+ (R07618, EC 1.8.1.4). Catalysed by dihydrolipoyl dehydrogenase: lpdA (CFK40_04835), lpdA (CFK40_10010), lpdA (CFK40_13210).
Pyridoxal <=> Pyridoxal phosphate. ATP + Pyridoxal <=> ADP + Pyridoxal phosphate (R00174, EC 2.7.1.35). Catalysed by pyridoxine kinase: thiD (CFK40_20235).
L-Methionine => S-Adenosyl-L-methionine. Orthophosphate + Diphosphate + S-Adenosyl-L-methionine <=> ATP + L-Methionine + H2O (R00177, EC 2.5.1.6). Catalysed by S-adenosylmethionine synthetase: CFK40_07815.
Nicotinate => Nicotinate D-ribonucleotide. Nicotinate D-ribonucleotide + Diphosphate + ADP + Orthophosphate <=> Nicotinate + 5-Phospho-alpha-D-ribose 1-diphosphate + ATP + H2O + H+ (R01724, EC 6.3.4.21). Catalysed by nicotinate phosphoribosyltransferase: CFK40_08020, CFK40_08615.
Cob(I)alamin => Cobamide coenzyme. ATP + Cob(I)alamin <=> Triphosphate + Cobamide coenzyme (R01492, EC 2.5.1.17). Catalysed by cob(I)alamin adenosyltransferase: CFK40_06520, CFK40_18540.
Pyridoxine <=> Pyridoxine phosphate. ATP + Pyridoxine <=> ADP + Pyridoxine phosphate (R01909, EC 2.7.1.35). Catalysed by pyridoxine kinase: thiD.
L-Cysteine => [Enzyme]-S-sulfanylcysteine. [Enzyme]-cysteine + L-Cysteine <=> [Enzyme]-S-sulfanylcysteine + L-Alanine (R07460, EC 2.8.1.7). Catalysed by cysteine desulfurase: CFK40_06055, CFK40_08110, CFK40_08985, CFK40_11795.
Octanoic acid => [Lipoyl-carrier protein E2]-N6-octanoyl-L-lysine. ATP + Octanoic acid + Lipoyl-carrier protein E2 <=> [Lipoyl-carrier protein E2]-N6-octanoyl-L-lysine + AMP + Diphosphate (R12429, EC 6.3.1.20). Catalysed by lipoate---protein ligase: CFK40_16840.
7,8-Dihydrobiopterin => Tetrahydrobiopterin. Tetrahydrobiopterin + NADP+ <=> 7,8-Dihydrobiopterin + NADPH + H+ (R11765, EC 1.5.1.3). Catalysed by dihydrofolate reductase: CFK40_11315.
THF-polyglutamate <=> THF-polyglutamate. ATP + THF-polyglutamate(n) + L-Glutamate <=> ADP + Orthophosphate + THF-polyglutamate(n+1) (R04241, EC 6.3.2.17). Catalysed by dihydrofolate synthase / folylpolyglutamate synthase: CFK40_08775.

This pathway is Biosynthesis of cofactors - Virgibacillus necropolis.
KEGG pathway vne01240

[Modules complete in this genome]
Riboflavin biosynthesis, plants and bacteria, GTP => riboflavin/FMN/FAD (M00125)
Tetrahydrofolate biosynthesis, GTP => THF (M00126)
Adenine ribonucleotide biosynthesis, IMP => ADP,ATP (M00049)
Pyrimidine ribonucleotide biosynthesis, UMP => UDP/UTP,CDP/CTP (M00052)
C1-unit interconversion, prokaryotes (M00140)
NAD biosynthesis, aspartate => quinolinate => NAD (M00115)
Menaquinone biosynthesis, chorismate (+ polyprenyl-PP) => menaquinol (M00116)
Pantothenate biosynthesis, valine/L-aspartate => pantothenate (M00119)
Coenzyme A biosynthesis, pantothenate => CoA (M00120)
Siroheme biosynthesis, glutamyl-tRNA => siroheme (M00846)
Lipoic acid biosynthesis, animals and bacteria, octanoyl-ACP => dihydrolipoyl-H => dihydrolipoyl-E2 (M00883)
Molybdenum cofactor biosynthesis, GTP => molybdenum cofactor (M00880)
Heme biosynthesis, bacteria, glutamyl-tRNA => coproporphyrin III => heme (M00926)
Pyridoxal phosphate biosynthesis, R5P + glyceraldehyde-3P + glutamine => pyridoxal-P (M00916)
